Tryptophan synthesis in an organism or community that the file does not name
Subsystem of MM130.1 (migp11/consistency-analysis), a genome-scale metabolic model of an organism or community that the file does not name. It holds 9 reactions and 1 gene.

- NH3 + Chorismate → Anthranilate + Pyruvate + H+ + H2O in the cytosol. Chorismate pyruvate-lyase (amino-accepting) (EC 4.1.3.27), encoded by GENE.
- Anthranilate + PRPP → PPi + N-5-phosphoribosyl-anthranilate in the cytosol. N-(5-Phospho-D-ribosyl)anthranilate:pyrophosphate (EC 2.4.2.18), encoded by GENE.
- N-5-phosphoribosyl-anthranilate → 1-(2-carboxyphenylamino)-1-deoxyribulose 5-phosphate in the cytosol. N-(5-Phospho-beta-D-ribosyl)anthranilate ketol-isomerase (EC 5.3.1.24), encoded by GENE.
- 1-(2-carboxyphenylamino)-1-deoxyribulose 5-phosphate + H+ → Indoleglycerol phosphate + CO2 + H2O in the cytosol. 1-(2-Carboxyphenylamino)-1-deoxy-D-ribulose-5-phosphate (EC 4.1.1.48), encoded by GENE.
- Indoleglycerol phosphate ⇌ Glyceraldehyde3-phosphate + indol in the cytosol. (1S,2R)-1-C-(indol-3-yl)glycerol 3-phosphate (EC 4.1.2.8), encoded by GENE.
- DL-Serine + Indoleglycerol phosphate ⇌ alpha-Amino-beta-(3-indolyl)-propionic acid + Glyceraldehyde3-phosphate + H2O in the cytosol. L-Serine hydro-lyase (adding indoleglycerol-phosphate) (EC 4.2.1.20), encoded by GENE.
- DL-Serine + indol ⇌ H2O + alpha-Amino-beta-(3-indolyl)-propionic acid in the cytosol. L-Serine hydro-lyase (adding indoleglycerol-phosphate) (EC 4.2.1.20), encoded by GENE.
- Chorismate + L-Glutamine → DL-Glutaminic acid + Anthranilate + H+ + Pyruvate in the cytosol. Chorismate pyruvate-lyase (amino-accepting) (EC 4.1.3.27), encoded by GENE.
- phosphoribosylformiminoaicar-phosphate → phosphoribulosylformimino-AICAR-phosphate in the cytosol. N-(5'-Phospho-D-ribosylformimino)-5-amino-1- (EC 5.3.1.16), encoded by GENE.